AGORA2 Lachnoclostridium nov ERR2221158: Peptide metabolism
Organism: Lachnoclostridium nov ERR2221158
18 reactions and 4 genes.
Reactions are grouped by the subsystem they have in other AGORA2 strains.

- L-alanyl-L-aspartate + H2O <=> L-alanine + L-aspartate in the cytoplasm. Hydrolysis of L-alanyl-L-aspartate (EC 3.4.11.23), encoded by ERR2221158.contigs.RAST.CDS.4305 or ERR2221158.contigs.RAST.CDS.1992 or ERR2221158.contigs.RAST.CDS.3370 or ERR2221158.contigs.RAST.CDS.2956.
- L-alanyl-L-glutamine + H2O <=> L-alanine + L-glutamine in the cytoplasm. Hydrolysis of L-alanyl-L-glutamine (EC 3.4.11.23), encoded by ERR2221158.contigs.RAST.CDS.4305 or ERR2221158.contigs.RAST.CDS.1992 or ERR2221158.contigs.RAST.CDS.2956 or ERR2221158.contigs.RAST.CDS.3370.
- L-alanyl-L-glutamate + H2O <=> L-alanine + L-glutamate in the cytoplasm. Hydrolysis of L-alanyl-L-glutamate (EC 3.4.11.23), encoded by ERR2221158.contigs.RAST.CDS.4305 or ERR2221158.contigs.RAST.CDS.1992 or ERR2221158.contigs.RAST.CDS.3370 or ERR2221158.contigs.RAST.CDS.2956.
- L-alanylglycine + H2O <=> L-alanine + Glycine in the cytoplasm. Hydrolysis of L-alanylglycine (EC 3.4.11.23), encoded by ERR2221158.contigs.RAST.CDS.4305 or ERR2221158.contigs.RAST.CDS.1992 or ERR2221158.contigs.RAST.CDS.2956 or ERR2221158.contigs.RAST.CDS.3370.
- L-alanyl-L-histidine + H2O <=> L-alanine + L-histidine in the cytoplasm. Hydrolysis of L-alanyl-L-histidine (EC 3.4.11.23), encoded by ERR2221158.contigs.RAST.CDS.4305 or ERR2221158.contigs.RAST.CDS.1992 or ERR2221158.contigs.RAST.CDS.3370 or ERR2221158.contigs.RAST.CDS.2956.
- L-alanyl-L-leucine + H2O <=> L-alanine + L-leucine in the cytoplasm. Hydrolysis of L-alanyl-L-leucine (EC 3.4.11.23), encoded by ERR2221158.contigs.RAST.CDS.4305 or ERR2221158.contigs.RAST.CDS.1992 or ERR2221158.contigs.RAST.CDS.2956 or ERR2221158.contigs.RAST.CDS.3370.
- L-alanyl-L-threonine + H2O <=> L-alanine + L-threonine in the cytoplasm. Hydrolysis of L-alanyl-L-threonine (EC 3.4.11.23), encoded by ERR2221158.contigs.RAST.CDS.4305 or ERR2221158.contigs.RAST.CDS.1992 or ERR2221158.contigs.RAST.CDS.2956 or ERR2221158.contigs.RAST.CDS.3370.
- H2O + L-methionyl-L-alanine <=> L-alanine + L-methionine in the cytoplasm. Hydrolysis of L-methionyl-L-alanine (EC 3.4.11.23), encoded by ERR2221158.contigs.RAST.CDS.4305 or ERR2221158.contigs.RAST.CDS.1992 or ERR2221158.contigs.RAST.CDS.2956 or ERR2221158.contigs.RAST.CDS.3370.
- Glycyl-L-methionine + H2O <=> Glycine + L-methionine in the cytoplasm. Hydrolysis of Glycyl-L-methionine (EC 3.4.11.23), encoded by ERR2221158.contigs.RAST.CDS.4305 or ERR2221158.contigs.RAST.CDS.1992 or ERR2221158.contigs.RAST.CDS.2956 or ERR2221158.contigs.RAST.CDS.3370.
- Glycyl-L-asparagine + H2O <=> L-asparagine + Glycine in the cytoplasm. Hydrolysis of Glycyl-L-asparagine (EC 3.4.11.23), encoded by ERR2221158.contigs.RAST.CDS.4305 or ERR2221158.contigs.RAST.CDS.1992 or ERR2221158.contigs.RAST.CDS.2956 or ERR2221158.contigs.RAST.CDS.3370.
- Glycyl-L-aspartate + H2O <=> L-aspartate + Glycine in the cytoplasm. Hydrolysis of Glycyl-L-aspartate (EC 3.4.11.23), encoded by ERR2221158.contigs.RAST.CDS.4305 or ERR2221158.contigs.RAST.CDS.1992 or ERR2221158.contigs.RAST.CDS.2956 or ERR2221158.contigs.RAST.CDS.3370.
- Glycyl-L-glutamine + H2O <=> L-glutamine + Glycine in the cytoplasm. Hydrolysis of Glycyl-L-glutamine (EC 3.4.11.23), encoded by ERR2221158.contigs.RAST.CDS.4305 or ERR2221158.contigs.RAST.CDS.1992 or ERR2221158.contigs.RAST.CDS.3370 or ERR2221158.contigs.RAST.CDS.2956.
- Glycyl-L-glutamate + H2O <=> L-glutamate + Glycine in the cytoplasm. Hydrolysis of Glycyl-L-glutamate (EC 3.4.11.23), encoded by ERR2221158.contigs.RAST.CDS.4305 or ERR2221158.contigs.RAST.CDS.1992 or ERR2221158.contigs.RAST.CDS.3370 or ERR2221158.contigs.RAST.CDS.2956.
- Glycylleucine + H2O <=> Glycine + L-leucine in the cytoplasm. Hydrolysis of Glycylleucine (EC 3.4.11.2), encoded by ERR2221158.contigs.RAST.CDS.4305 or ERR2221158.contigs.RAST.CDS.1992 or ERR2221158.contigs.RAST.CDS.3370 or ERR2221158.contigs.RAST.CDS.2956.
- Glycylphenylalanine + H2O <=> Glycine + L-phenylalanine in the cytoplasm. Hydrolysis of Glycylphenylalanine (EC 3.4.11.2), encoded by ERR2221158.contigs.RAST.CDS.4305 or ERR2221158.contigs.RAST.CDS.1992 or ERR2221158.contigs.RAST.CDS.2956 or ERR2221158.contigs.RAST.CDS.3370.
- Glycylproline + H2O <=> Glycine + L-proline in the cytoplasm. Hydrolysis of Prolylglycine (EC 3.4.13.18), encoded by ERR2221158.contigs.RAST.CDS.4305 or ERR2221158.contigs.RAST.CDS.1992 or ERR2221158.contigs.RAST.CDS.2956 or ERR2221158.contigs.RAST.CDS.3370.
- Glycyl-L-tyrosine + H2O <=> Glycine + L-tyrosine in the cytoplasm. Hydrolysis of Glycyl-L-tyrosine (EC 3.4.11.23), encoded by ERR2221158.contigs.RAST.CDS.4305 or ERR2221158.contigs.RAST.CDS.1992 or ERR2221158.contigs.RAST.CDS.3370 or ERR2221158.contigs.RAST.CDS.2956.
- Gly-Cys + H2O => L-cysteine + Glycine in the cytoplasm. Gly-Cys aminopeptidase, encoded by ERR2221158.contigs.RAST.CDS.4305 or ERR2221158.contigs.RAST.CDS.1992 or ERR2221158.contigs.RAST.CDS.3370 or ERR2221158.contigs.RAST.CDS.2956.

Genes: ERR2221158.contigs.RAST.CDS.4305, ERR2221158.contigs.RAST.CDS.1992, ERR2221158.contigs.RAST.CDS.3370, ERR2221158.contigs.RAST.CDS.2956